AGORA2 Escherichia coli KTE153: Transport, periplasmatic (part 4 of 6)
Organism: Escherichia coli KTE153
1135 reactions.

reaction | equation | compartment | EC | gene rule | PMID
GLYC3Ptex: Glycerol 3-phosphate diffusion extracellular to periplasm | Glycerol 3-phosphate [extracellular space] <-> Glycerol 3-phosphate [periplasm] | several | - | - | -
GLYC3Pabcpp: sn-Glycerol 3-phosphate transport via ABC system, periplasmatic | ATP [cytosol] + Glycerol 3-phosphate [periplasm] + H2O [cytosol] -> ADP [cytosol] + Glycerol 3-phosphate [cytosol] + H+ [cytosol] + phosphate [cytosol] | several | 3.6.3.20 | - | -
GLYC3Ptipp: glycerol-3-phosphate transport in via proton symport irreversible, periplasmatic | Glycerol 3-phosphate [periplasm] + H+ [periplasm] -> Glycerol 3-phosphate [cytosol] + H+ [cytosol] | several | - | - | -
GLYCLTtex: glycolate diffusion extracellular to periplasm | glycolate [extracellular space] <-> glycolate [periplasm] | several | - | - | -
GLYCLTt2rpp: glycolate transport via proton symport, reversible, periplasmatic | glycolate [periplasm] + H+ [periplasm] <-> glycolate [cytosol] + H+ [cytosol] | several | - | - | -
GLYCYStex: Gly-Cys diffusion extracellular to periplasm | Gly-Cys [extracellular space] <-> Gly-Cys [periplasm] | several | - | - | -
GLYCYSabcpp: Gly-Cys ABC transporter, periplasmatic | ATP [cytosol] + Gly-Cys [periplasm] + H2O [cytosol] -> ADP [cytosol] + Gly-Cys [cytosol] + H+ [cytosol] + phosphate [cytosol] | several | - | - | -
GLYCtex: Glycerol diffusion extracellular to periplasm | Glycerol [extracellular space] <-> Glycerol [periplasm] | several | - | - | -
GLYCtpp: Glycerol Transport via Channel, periplasmatic | Glycerol [cytosol] <-> Glycerol [periplasm] | several | - | - | -
GLYGLNtex: Glycyl-L-glutamine diffusion extracellular to periplasm | Glycyl-L-glutamine [extracellular space] <-> Glycyl-L-glutamine [periplasm] | several | - | - | -
GLYGLNabcpp: Glycyl-L-glutamine transport via ABC system, periplasmatic | ATP [cytosol] + Glycyl-L-glutamine [periplasm] + H2O [cytosol] -> ADP [cytosol] + Glycyl-L-glutamine [cytosol] + H+ [cytosol] + phosphate [cytosol] | several | - | - | -
GLYGLUtex: Glycyl-L-glutamate diffusion extracellular to periplasm | Glycyl-L-glutamate [extracellular space] <-> Glycyl-L-glutamate [periplasm] | several | - | - | -
GLYGLUabcpp: Glycyl-L-glutamate transport via ABC system, periplasmatic | ATP [cytosol] + Glycyl-L-glutamate [periplasm] + H2O [cytosol] -> ADP [cytosol] + Glycyl-L-glutamate [cytosol] + H+ [cytosol] + phosphate [cytosol] | several | - | - | -
GLYLEUtex: Glycylleucine diffusion extracellular to periplasm | Glycylleucine [extracellular space] <-> Glycylleucine [periplasm] | several | - | - | -
GLYLEUPEPT1tcpp: Transport of Glycylleucine by the Apical Pept1 Amino Acid Transporters, periplasmatic | Glycylleucine [periplasm] + H+ [periplasm] -> Glycylleucine [cytosol] + H+ [cytosol] | several | - | - | -
GLYMETtex: Glycyl-L-methionine diffusion extracellular to periplasm | Glycyl-L-methionine [extracellular space] <-> Glycyl-L-methionine [periplasm] | several | - | - | -
GLYMETabcpp: Glycyl-L-methionine transport via ABC system, periplasmatic | ATP [cytosol] + Glycyl-L-methionine [periplasm] + H2O [cytosol] -> ADP [cytosol] + Glycyl-L-methionine [cytosol] + H+ [cytosol] + phosphate [cytosol] | several | - | - | -
GLYPHEtex: Glycylphenylalanine diffusion extracellular to periplasm | Glycylphenylalanine [extracellular space] <-> Glycylphenylalanine [periplasm] | several | - | - | -
GLYPHEabcpp: Glycyl-L-phenylalanine transport via ABC system, periplasmatic | ATP [cytosol] + Glycylphenylalanine [periplasm] + H2O [cytosol] -> ADP [cytosol] + Glycylphenylalanine [cytosol] + H+ [cytosol] + phosphate [cytosol] | several | - | - | -
GLYPROtex: Glycylproline diffusion extracellular to periplasm | Glycylproline [extracellular space] <-> Glycylproline [periplasm] | several | - | - | -
GLYPROabcpp: Glycyl-L-proline transport via ABC system, periplasmatic | ATP [cytosol] + Glycylproline [periplasm] + H2O [cytosol] -> ADP [cytosol] + Glycylproline [cytosol] + H+ [cytosol] + phosphate [cytosol] | several | - | - | -
GLYTYRtex: Glycyl-L-tyrosine diffusion extracellular to periplasm | Glycyl-L-tyrosine [extracellular space] <-> Glycyl-L-tyrosine [periplasm] | several | - | - | -
GLYTYRabcpp: Glycyl-L-tyrosine transport via ABC system, periplasmatic | ATP [cytosol] + Glycyl-L-tyrosine [periplasm] + H2O [cytosol] -> ADP [cytosol] + Glycyl-L-tyrosine [cytosol] + H+ [cytosol] + phosphate [cytosol] | several | - | - | -
GLYtex: Glycine diffusion extracellular to periplasm | Glycine [extracellular space] <-> Glycine [periplasm] | several | - | - | -
GLYt2rpp: Glycine Reversible Transport via Proton Symport, periplasmatic | Glycine [periplasm] + H+ [periplasm] <-> Glycine [cytosol] + H+ [cytosol] | several | - | - | -
GMFL_GLCtex: Gemfibrozil 1-O-Beta-Glucuronide diffusion extracellular to periplasm | Gemfibrozil 1-O-Beta-Glucuronide [extracellular space] <-> Gemfibrozil 1-O-Beta-Glucuronide [periplasm] | several | - | - | -
GMFL_GLCt2pp: Glucuronate transport in via proton symport Gemfibrozil 1-O-Beta-Glucuronide, periplasmatic | Gemfibrozil 1-O-Beta-Glucuronide [periplasm] + H+ [periplasm] -> Gemfibrozil 1-O-Beta-Glucuronide [cytosol] + H+ [cytosol] | several | - | - | -
GMFL_MIII_GLCtex: M3 Glucuronide diffusion extracellular to periplasm | M3 Glucuronide [extracellular space] <-> M3 Glucuronide [periplasm] | several | - | - | -
GMFL_MIII_GLCt2pp: Glucuronate transport in via proton symport M3 Glucuronide, periplasmatic | M3 Glucuronide [periplasm] + H+ [periplasm] -> M3 Glucuronide [cytosol] + H+ [cytosol] | several | - | - | -
GMFL_MIIItepp: beta-glucuronidase reaction product export Gemfibrozil M3 (Benzoic Acid Metabolite), periplasmatic | Gemfibrozil M3 (Benzoic Acid Metabolite) [cytosol] -> Gemfibrozil M3 (Benzoic Acid Metabolite) [periplasm] | several | - | - | -
GMFL_MIIItex: Gemfibrozil M3 (Benzoic Acid Metabolite) diffusion extracellular to periplasm | Gemfibrozil M3 (Benzoic Acid Metabolite) [extracellular space] <-> Gemfibrozil M3 (Benzoic Acid Metabolite) [periplasm] | several | - | - | -
GMFL_MII_GLCtex: M2 Glucuronide diffusion extracellular to periplasm | M2 Glucuronide [extracellular space] <-> M2 Glucuronide [periplasm] | several | - | - | -
GMFL_MII_GLCt2pp: Glucuronate transport in via proton symport M2 Glucuronide, periplasmatic | M2 Glucuronide [periplasm] + H+ [periplasm] -> M2 Glucuronide [cytosol] + H+ [cytosol] | several | - | - | -
GMFL_MIItepp: beta-glucuronidase reaction product export Gemfibrozil M2 (Benzyl Alcohol Metabolite), periplasmatic | Gemfibrozil M2 (Benzyl Alcohol Metabolite) [cytosol] -> Gemfibrozil M2 (Benzyl Alcohol Metabolite) [periplasm] | several | - | - | -
GMFL_MIItex: Gemfibrozil M2 (Benzyl Alcohol Metabolite) diffusion extracellular to periplasm | Gemfibrozil M2 (Benzyl Alcohol Metabolite) [extracellular space] <-> Gemfibrozil M2 (Benzyl Alcohol Metabolite) [periplasm] | several | - | - | -
GMFL_MI_GLCtex: M1 Glucuronide diffusion extracellular to periplasm | M1 Glucuronide [extracellular space] <-> M1 Glucuronide [periplasm] | several | - | - | -
GMFL_MI_GLCt2pp: Glucuronate transport in via proton symport M1 Glucuronide, periplasmatic | M1 Glucuronide [periplasm] + H+ [periplasm] -> M1 Glucuronide [cytosol] + H+ [cytosol] | several | - | - | -
GMFL_MItepp: beta-glucuronidase reaction product export Gemfibrozil M1 (4-Ring Hydroxylated Metabolite), periplasmatic | Gemfibrozil M1 (4-Ring Hydroxylated Metabolite) [cytosol] -> Gemfibrozil M1 (4-Ring Hydroxylated Metabolite) [periplasm] | several | - | - | -
GMFL_MItex: Gemfibrozil M1 (4-Ring Hydroxylated Metabolite) diffusion extracellular to periplasm | Gemfibrozil M1 (4-Ring Hydroxylated Metabolite) [extracellular space] <-> Gemfibrozil M1 (4-Ring Hydroxylated Metabolite) [periplasm] | several | - | - | -
GMFLtepp: beta-glucuronidase reaction product export Gemfibrozil, periplasmatic | Gemfibrozil [cytosol] -> Gemfibrozil [periplasm] | several | - | - | -
GMFLtex: Gemfibrozil diffusion extracellular to periplasm | Gemfibrozil [extracellular space] <-> Gemfibrozil [periplasm] | several | - | - | -
GSNtex: Guanosine diffusion extracellular to periplasm | Guanosine [extracellular space] <-> Guanosine [periplasm] | several | - | - | -
GSNt2rpp: Guanosine Transport in via Proton Symport Reversible, periplasmatic | Guanosine [periplasm] + H+ [periplasm] <-> Guanosine [cytosol] + H+ [cytosol] | several | - | - | -
GTACMPtex: glucuronide-thiomethyl-acetaminophen conjugate diffusion extracellular to periplasm | glucuronide-thiomethyl-acetaminophen conjugate [extracellular space] <-> glucuronide-thiomethyl-acetaminophen conjugate [periplasm] | several | - | - | -
GTACMPt2pp: Glucuronate transport in via proton symport glucuronide-thiomethyl-acetaminophen conjugate, periplasmatic | glucuronide-thiomethyl-acetaminophen conjugate [periplasm] + H+ [periplasm] -> glucuronide-thiomethyl-acetaminophen conjugate [cytosol] + H+ [cytosol] | several | - | - | -
H2Otex: Water diffusion extracellular to periplasm | H2O [extracellular space] <-> H2O [periplasm] | several | - | - | -
H2Otpp: H2O Transport via Diffusion, periplasmatic | H2O [periplasm] <-> H2O [cytosol] | several | - | - | -
H2tdpp: hydrogen transport, periplasmatic | Hydrogen [cytosol] <-> Hydrogen [periplasm] | several | - | - | -
H2tex: Hydrogen diffusion extracellular to periplasm | Hydrogen [extracellular space] <-> Hydrogen [periplasm] | several | - | - | -
HDCAtex: Hexadecanoate (n-C16:0) diffusion extracellular to periplasm | Hexadecanoate (n-C16:0) [extracellular space] <-> Hexadecanoate (n-C16:0) [periplasm] | several | - | - | -
HDCAt2pp: Hexadecanoate transport via proton symport, periplasmatic | H+ [periplasm] + Hexadecanoate (n-C16:0) [periplasm] -> H+ [cytosol] + Hexadecanoate (n-C16:0) [cytosol] | several | - | - | -
HEXStex: hexanesulfonate diffusion extracellular to periplasm | hexanesulfonate [extracellular space] <-> hexanesulfonate [periplasm] | several | - | - | -
HEXSabcpp: hexanesulfonate transport via ABC system, periplasmatic | ATP [cytosol] + H2O [cytosol] + hexanesulfonate [periplasm] -> ADP [cytosol] + H+ [cytosol] + hexanesulfonate [cytosol] + phosphate [cytosol] | several | - | - | -
HG2abcpp: Mercury (Hg+2) ABC transporter, periplasmatic | ATP [cytosol] + H2O [cytosol] + Hg2+ [cytosol] -> ADP [cytosol] + H+ [cytosol] + Hg2+ [periplasm] + phosphate [cytosol] | several | - | - | -
HG2tex: Hg2+ diffusion extracellular to periplasm | Hg2+ [extracellular space] <-> Hg2+ [periplasm] | several | - | - | -
HIS_Ltex: L-histidine diffusion extracellular to periplasm | L-histidine [extracellular space] <-> L-histidine [periplasm] | several | - | - | -
HISCAT1pp: Transport of L-Histidine by Y+ Transporter, periplasmatic | L-histidine [cytosol] <-> L-histidine [periplasm] | several | - | - | -
HISabcpp: L-histidine transport via ABC system, periplasmatic | ATP [cytosol] + H2O [cytosol] + L-histidine [periplasm] -> ADP [cytosol] + H+ [cytosol] + L-histidine [cytosol] + phosphate [cytosol] | several | 3.6.3.21 | - | -
HISt2pp: L histidine transport in via proton symport, periplasmatic | H+ [periplasm] + L-histidine [periplasm] -> H+ [cytosol] + L-histidine [cytosol] | several | - | - | -
HST_37_DIGLCtex: Hesperetin 3,7-Diglucuronide diffusion extracellular to periplasm | Hesperetin 3,7-Diglucuronide [extracellular space] <-> Hesperetin 3,7-Diglucuronide [periplasm] | several | - | - | -
HST_37_DIGLCt2pp: Glucuronate transport in via proton symport Hesperetin 3 7-Diglucuronide, periplasmatic | H+ [periplasm] + Hesperetin 3,7-Diglucuronide [periplasm] -> H+ [cytosol] + Hesperetin 3,7-Diglucuronide [cytosol] | several | - | - | -
HST_3GLC_7Stex: Hesperetin 3-O-Glucuronide 7-Sulfate diffusion extracellular to periplasm | Hesperetin 3-O-Glucuronide 7-Sulfate [extracellular space] <-> Hesperetin 3-O-Glucuronide 7-Sulfate [periplasm] | several | - | - | -
HST_3GLC_7St2pp: Glucuronate transport in via proton symport Hesperetin 3-O-Glucuronide 7-Sulfate, periplasmatic | H+ [periplasm] + Hesperetin 3-O-Glucuronide 7-Sulfate [periplasm] -> H+ [cytosol] + Hesperetin 3-O-Glucuronide 7-Sulfate [cytosol] | several | - | - | -
HST_3_GLCtex: Hesperetin 3-O-Glucuronide (Aglycone Of Hesperidin) diffusion extracellular to periplasm | Hesperetin 3-O-Glucuronide (Aglycone Of Hesperidin) [extracellular space] <-> Hesperetin 3-O-Glucuronide (Aglycone Of Hesperidin) [periplasm] | several | - | - | -
HST_3_GLCt2pp: Glucuronate transport in via proton symport Hesperetin 3-O-Glucuronide (Aglycone Of Hesperidin), periplasmatic | H+ [periplasm] + Hesperetin 3-O-Glucuronide (Aglycone Of Hesperidin) [periplasm] -> H+ [cytosol] + Hesperetin 3-O-Glucuronide (Aglycone Of Hesperidin) [cytosol] | several | - | - | -
HST_3_GLCtepp: beta-glucuronidase reaction product export Hesperetin 3-O-Glucuronide (Aglycone Of Hesperidin), periplasmatic | Hesperetin 3-O-Glucuronide (Aglycone Of Hesperidin) [cytosol] -> Hesperetin 3-O-Glucuronide (Aglycone Of Hesperidin) [periplasm] | several | - | - | -
HST_3_Stepp: beta-glucuronidase reaction product export Hesperetin 3-O-Sulfate, periplasmatic | Hesperetin 3-O-Sulfate [cytosol] -> Hesperetin 3-O-Sulfate [periplasm] | several | - | - | -
HST_3_Stex: Hesperetin 3-O-Sulfate diffusion extracellular to periplasm | Hesperetin 3-O-Sulfate [extracellular space] <-> Hesperetin 3-O-Sulfate [periplasm] | several | - | - | -
HST_7GLC_3Stex: Hesperetin 7-O-Glucuronide 3-Sulfate diffusion extracellular to periplasm | Hesperetin 7-O-Glucuronide 3-Sulfate [extracellular space] <-> Hesperetin 7-O-Glucuronide 3-Sulfate [periplasm] | several | - | - | -
HST_7GLC_3St2pp: Glucuronate transport in via proton symport Hesperetin 7-O-Glucuronide 3-Sulfate, periplasmatic | H+ [periplasm] + Hesperetin 7-O-Glucuronide 3-Sulfate [periplasm] -> H+ [cytosol] + Hesperetin 7-O-Glucuronide 3-Sulfate [cytosol] | several | - | - | -
HST_7_GLCtex: Hesperetin 7-O-Glucuronide (Aglycone Of Hesperidin) diffusion extracellular to periplasm | Hesperetin 7-O-Glucuronide (Aglycone Of Hesperidin) [extracellular space] <-> Hesperetin 7-O-Glucuronide (Aglycone Of Hesperidin) [periplasm] | several | - | - | -
HST_7_GLCt2pp: Glucuronate transport in via proton symport Hesperetin 7-O-Glucuronide (Aglycone Of Hesperidin), periplasmatic | H+ [periplasm] + Hesperetin 7-O-Glucuronide (Aglycone Of Hesperidin) [periplasm] -> H+ [cytosol] + Hesperetin 7-O-Glucuronide (Aglycone Of Hesperidin) [cytosol] | several | - | - | -
HST_7_GLCtepp: beta-glucuronidase reaction product export Hesperetin 7-O-Glucuronide (Aglycone Of Hesperidin), periplasmatic | Hesperetin 7-O-Glucuronide (Aglycone Of Hesperidin) [cytosol] -> Hesperetin 7-O-Glucuronide (Aglycone Of Hesperidin) [periplasm] | several | - | - | -
HST_7_Stepp: beta-glucuronidase reaction product export Hesperetin 7-O-Sulfate, periplasmatic | Hesperetin 7-O-Sulfate [cytosol] -> Hesperetin 7-O-Sulfate [periplasm] | several | - | - | -
HST_7_Stex: Hesperetin 7-O-Sulfate diffusion extracellular to periplasm | Hesperetin 7-O-Sulfate [extracellular space] <-> Hesperetin 7-O-Sulfate [periplasm] | several | - | - | -
HSTtepp: beta-glucuronidase reaction product export Hesperetin, periplasmatic | Hesperetin [cytosol] -> Hesperetin [periplasm] | several | - | - | -
HSTtex: Hesperetin diffusion extracellular to periplasm | Hesperetin [extracellular space] <-> Hesperetin [periplasm] | several | - | - | -
HXANtex: Hypoxanthine diffusion extracellular to periplasm | Hypoxanthine [extracellular space] <-> Hypoxanthine [periplasm] | several | - | - | -
HYXNtipp: Hypoxanthine transport irreversible, periplasmatic | Hypoxanthine [periplasm] -> Hypoxanthine [cytosol] | several | - | - | -
Htex: proton diffusion extracellular to periplasm | H+ [extracellular space] <-> H+ [periplasm] | several | - | - | -
IBUPGLUCtex: ibuprofen acyl glucuronide diffusion extracellular to periplasm | ibuprofen acyl glucuronide [extracellular space] <-> ibuprofen acyl glucuronide [periplasm] | several | - | - | -
IBUPGLUCt2pp: Glucuronate transport in via proton symport ibuprofen acyl glucuronide, periplasmatic | H+ [periplasm] + ibuprofen acyl glucuronide [periplasm] -> H+ [cytosol] + ibuprofen acyl glucuronide [cytosol] | several | - | - | -
IBUP_Stepp: beta-glucuronidase reaction product export ibuprofen-S, periplasmatic | ibuprofen-S [cytosol] -> ibuprofen-S [periplasm] | several | - | - | -
IBUP_Stex: ibuprofen-S diffusion extracellular to periplasm | ibuprofen-S [extracellular space] <-> ibuprofen-S [periplasm] | several | - | - | -
IDON_Ltex: L-Idonate diffusion extracellular to periplasm | L-Idonate [extracellular space] <-> L-Idonate [periplasm] | several | - | - | -
IDONt2rpp: L-idonate transport via proton symport, reversible, periplasmatic | H+ [periplasm] + L-Idonate [periplasm] <-> H+ [cytosol] + L-Idonate [cytosol] | several | 3.6.3 | - | -
ILE_Ltex: L-isoleucine diffusion extracellular to periplasm | L-isoleucine [extracellular space] <-> L-isoleucine [periplasm] | several | - | - | -
ILEabcpp: L-isoleucine transport via ABC system, periplasmatic | ATP [cytosol] + H2O [cytosol] + L-isoleucine [periplasm] -> ADP [cytosol] + H+ [cytosol] + L-isoleucine [cytosol] + phosphate [cytosol] | several | - | - | -
ILEt2rpp: L-isoleucine reversible transport via proton symport, periplasmatic | H+ [periplasm] + L-isoleucine [periplasm] <-> H+ [cytosol] + L-isoleucine [cytosol] | several | - | - | -
IMN_GLCtex: Indomethacin Glucuronide diffusion extracellular to periplasm | Indomethacin Glucuronide [extracellular space] <-> Indomethacin Glucuronide [periplasm] | several | - | - | -
IMN_GLCt2pp: Glucuronate transport in via proton symport Indomethacin Glucuronide, periplasmatic | H+ [periplasm] + Indomethacin Glucuronide [periplasm] -> H+ [cytosol] + Indomethacin Glucuronide [cytosol] | several | - | - | -
IMNtepp: beta-glucuronidase reaction product export Indomethacin, periplasmatic | Indomethacin [cytosol] -> Indomethacin [periplasm] | several | - | - | -
IMNtex: Indomethacin diffusion extracellular to periplasm | Indomethacin [extracellular space] <-> Indomethacin [periplasm] | several | - | - | -
IND3ACtex: indole-3-acetate diffusion extracellular to periplasm | indole-3-acetate [extracellular space] <-> indole-3-acetate [periplasm] | several | - | - | -
IND3ACt2rpp: Indole-3-acetate transport in via proton symport reversible, periplasmatic | H+ [periplasm] + indole-3-acetate [periplasm] <-> H+ [cytosol] + indole-3-acetate [cytosol] | several | - | - | -
INDOLEtex: Indole diffusion extracellular to periplasm | Indole [extracellular space] <-> Indole [periplasm] | several | - | - | -
INDOLEt2rpp: Indole transport via proton symport, reversible, periplasmatic | H+ [periplasm] + Indole [periplasm] <-> H+ [cytosol] + Indole [cytosol] | several | - | - | -
INStex: Inosine diffusion extracellular to periplasm | Inosine [extracellular space] <-> Inosine [periplasm] | several | - | - | -
INSt2pp: Inosine Transport in via Proton Symport, Reversible, periplasmatic | H+ [periplasm] + Inosine [periplasm] <-> H+ [cytosol] + Inosine [cytosol] | several | - | - | -
INV_M1tex: Indanyl Glucuronide M1 diffusion extracellular to periplasm | Indanyl Glucuronide M1 [extracellular space] <-> Indanyl Glucuronide M1 [periplasm] | several | - | - | -
INV_M1t2pp: Glucuronate transport in via proton symport Indanyl Glucuronide M1, periplasmatic | H+ [periplasm] + Indanyl Glucuronide M1 [periplasm] -> H+ [cytosol] + Indanyl Glucuronide M1 [cytosol] | several | - | - | -
INVtepp: beta-glucuronidase reaction product export Indinavir, periplasmatic | Indinavir [cytosol] -> Indinavir [periplasm] | several | - | - | -
INVtex: Indinavir diffusion extracellular to periplasm | Indinavir [extracellular space] <-> Indinavir [periplasm] | several | - | - | -
ISETACtex: Isethionic acid diffusion extracellular to periplasm | Isethionic acid [extracellular space] <-> Isethionic acid [periplasm] | several | - | - | -
ISETACabcpp: isethionate transport via ABC system, periplasmatic | ATP [cytosol] + H2O [cytosol] + Isethionic acid [periplasm] -> ADP [cytosol] + H+ [cytosol] + Isethionic acid [cytosol] + phosphate [cytosol] | several | - | - | -
ISNZDtex: Isoniazid diffusion extracellular to periplasm | Isoniazid [extracellular space] <-> Isoniazid [periplasm] | several | - | - | -
ISNZDppp: Isoniazid permease, periplasmatic | Isoniazid [periplasm] <-> Isoniazid [cytosol] | several | - | - | -
ISOSORBIDE_5MN_GLCtex: Isosorbide 5-Mononitrate 2-Beta-D-Glucuronide diffusion extracellular to periplasm | Isosorbide 5-Mononitrate 2-Beta-D-Glucuronide [extracellular space] <-> Isosorbide 5-Mononitrate 2-Beta-D-Glucuronide [periplasm] | several | - | - | -
ISOSORBIDE_5MN_GLCt2pp: Glucuronate transport in via proton symport Isosorbide 5-Mononitrate 2-Beta-D-Glucuronide, periplasmatic | H+ [periplasm] + Isosorbide 5-Mononitrate 2-Beta-D-Glucuronide [periplasm] -> H+ [cytosol] + Isosorbide 5-Mononitrate 2-Beta-D-Glucuronide [cytosol] | several | - | - | -
ISOSORBIDE_5MNtepp: beta-glucuronidase reaction product export Isosorbide 5-Mononitrate, periplasmatic | Isosorbide 5-Mononitrate [cytosol] -> Isosorbide 5-Mononitrate [periplasm] | several | - | - | -
ISOSORBIDE_5MNtex: Isosorbide 5-Mononitrate  diffusion extracellular to periplasm | Isosorbide 5-Mononitrate [extracellular space] <-> Isosorbide 5-Mononitrate [periplasm] | several | - | - | -
KPROFEN_GLCtex: Ketoprofen Glucuronide diffusion extracellular to periplasm | Ketoprofen Glucuronide [extracellular space] <-> Ketoprofen Glucuronide [periplasm] | several | - | - | -
KPROFEN_GLCt2pp: Glucuronate transport in via proton symport Ketoprofen Glucuronide, periplasmatic | H+ [periplasm] + Ketoprofen Glucuronide [periplasm] -> H+ [cytosol] + Ketoprofen Glucuronide [cytosol] | several | - | - | -
KPROFENtepp: beta-glucuronidase reaction product export Ketoprofen (2-(3-Benzoylphenyl)Propionic Acid), periplasmatic | Ketoprofen (2-(3-Benzoylphenyl)Propionic Acid) [cytosol] -> Ketoprofen (2-(3-Benzoylphenyl)Propionic Acid) [periplasm] | several | - | - | -
KPROFENtex: Ketoprofen (2-(3-Benzoylphenyl)Propionic Acid) diffusion extracellular to periplasm | Ketoprofen (2-(3-Benzoylphenyl)Propionic Acid) [extracellular space] <-> Ketoprofen (2-(3-Benzoylphenyl)Propionic Acid) [periplasm] | several | - | - | -
Ktex: potassium diffusion extracellular to periplasm | potassium [extracellular space] <-> potassium [periplasm] | several | - | - | -
Kt1rpp: potassium transport via uniport reversible (facilitated diffusion), periplasmatic | potassium [periplasm] <-> potassium [cytosol] | several | - | - | -
Kt3pp: potassium proton antiporter irreversible, periplasmatic | H+ [periplasm] + potassium [cytosol] -> H+ [cytosol] + potassium [periplasm] | several | - | - | -
LACTLtex: Lactulose diffusion extracellular to periplasm | Lactulose [extracellular space] <-> Lactulose [periplasm] | several | - | - | -
LACTLtpp: Lactulose transport via proton symport, periplasmatic | H+ [periplasm] + Lactulose [periplasm] <-> H+ [cytosol] + Lactulose [cytosol] | several | - | - | -
LAC_Dtex: D-lactate diffusion extracellular to periplasm | D-lactate [extracellular space] <-> D-lactate [periplasm] | several | - | - | -
D_LACt2pp: D-Lactate Transport via Proton Symport, periplasmatic | H+ [periplasm] + D-lactate [periplasm] <-> H+ [cytosol] + D-lactate [cytosol] | several | - | - | -
LAC_Ltex: L-lactate diffusion extracellular to periplasm | L-lactate [extracellular space] <-> L-lactate [periplasm] | several | - | - | -
L_LACt2rpp: L-Lactate Reversible Transport via Proton Symport, periplasmatic | H+ [periplasm] + L-lactate [periplasm] <-> H+ [cytosol] + L-lactate [cytosol] | several | - | - | -
LCTStex: Lactose diffusion extracellular to periplasm | Lactose [extracellular space] <-> Lactose [periplasm] | several | - | - | -
LCTSabcpp: lactose transport via ABC system (import), periplasmatic | ATP [cytosol] + H2O [cytosol] + Lactose [periplasm] -> ADP [cytosol] + H+ [cytosol] + Lactose [cytosol] + phosphate [cytosol] | several | - | - | -
LCTStpp: Lactose transport via proton symport, periplasmatic | H+ [periplasm] + Lactose [periplasm] <-> H+ [cytosol] + Lactose [cytosol] | several | - | - | -
LCYSTtex: L-cysteate(1-) diffusion extracellular to periplasm | L-cysteate(1-) [extracellular space] <-> L-cysteate(1-) [periplasm] | several | - | - | -
LCYSTabcpp: L-cysteate transport via ABC system, periplasmatic | L-cysteate(1-) [periplasm] + ATP [cytosol] + H2O [cytosol] -> L-cysteate(1-) [cytosol] + ADP [cytosol] + H+ [cytosol] + phosphate [cytosol] | several | - | - | -
LEU_Ltex: L-leucine diffusion extracellular to periplasm | L-leucine [extracellular space] <-> L-leucine [periplasm] | several | - | - | -
LEUabcpp: L-leucine transport via ABC system, periplasmatic | ATP [cytosol] + H2O [cytosol] + L-leucine [periplasm] -> ADP [cytosol] + H+ [cytosol] + L-leucine [cytosol] + phosphate [cytosol] | several | - | - | -
LEUt2rpp: L-leucine reversible transport via proton symport, periplasmatic | H+ [periplasm] + L-leucine [periplasm] <-> H+ [cytosol] + L-leucine [cytosol] | several | - | - | -
LST4EXPtepp: beta-glucuronidase reaction product export Losartan-E3174/ losartan-M6, periplasmatic | Losartan-E3174/ losartan-M6 [cytosol] -> Losartan-E3174/ losartan-M6 [periplasm] | several | - | - | -
LST4EXPtex: Losartan-E3174/ losartan-M6 diffusion extracellular to periplasm | Losartan-E3174/ losartan-M6 [extracellular space] <-> Losartan-E3174/ losartan-M6 [periplasm] | several | - | - | -
LSTN1GLUCtex: Losartan-N1-glucuronide diffusion extracellular to periplasm | Losartan-N1-glucuronide [extracellular space] <-> Losartan-N1-glucuronide [periplasm] | several | - | - | -
LSTN1GLUCt2pp: Glucuronate transport in via proton symport Losartan-N1-glucuronide, periplasmatic | H+ [periplasm] + Losartan-N1-glucuronide [periplasm] -> H+ [cytosol] + Losartan-N1-glucuronide [cytosol] | several | - | - | -
LSTNM4tex: Losartan-M4 (glucuronide derivative) diffusion extracellular to periplasm | Losartan-M4 (glucuronide derivative) [extracellular space] <-> Losartan-M4 (glucuronide derivative) [periplasm] | several | - | - | -
LSTNM4t2pp: Glucuronate transport in via proton symport Losartan-M4 (glucuronide derivative), periplasmatic | H+ [periplasm] + Losartan-M4 (glucuronide derivative) [periplasm] -> H+ [cytosol] + Losartan-M4 (glucuronide derivative) [cytosol] | several | - | - | -
LSTNM7tex: Losartan-N2-glucuronide / Losartan-M7 diffusion extracellular to periplasm | Losartan-N2-glucuronide / Losartan-M7 [extracellular space] <-> Losartan-N2-glucuronide / Losartan-M7 [periplasm] | several | - | - | -
LSTNM7t2pp: Glucuronate transport in via proton symport Losartan-N2-glucuronide / Losartan-M7, periplasmatic | H+ [periplasm] + Losartan-N2-glucuronide / Losartan-M7 [periplasm] -> H+ [cytosol] + Losartan-N2-glucuronide / Losartan-M7 [cytosol] | several | - | - | -
LSTNtepp: beta-glucuronidase reaction product export Losartan, periplasmatic | Losartan [cytosol] -> Losartan [periplasm] | several | - | - | -
LSTNtex: Losartan diffusion extracellular to periplasm | Losartan [extracellular space] <-> Losartan [periplasm] | several | - | - | -
M01989tex: Glycodeoxycholic Acid diffusion extracellular to periplasm | Glycodeoxycholic Acid [extracellular space] <-> Glycodeoxycholic Acid [periplasm] | several | - | - | -
MALTHXtex: Maltohexaose diffusion extracellular to periplasm | Maltohexaose [extracellular space] <-> Maltohexaose [periplasm] | several | - | - | -
MALTHXabcpp: maltohexaose transport via ABC system, periplasmatic | ATP [cytosol] + H2O [cytosol] + Maltohexaose [periplasm] -> ADP [cytosol] + H+ [cytosol] + Maltohexaose [cytosol] + phosphate [cytosol] | several | - | - | -
MALTTRtex: maltotriose diffusion extracellular to periplasm | maltotriose [extracellular space] <-> maltotriose [periplasm] | several | - | - | -
MALTTRabcpp: Maltotriose transport via ABC system, periplasmatic | ATP [cytosol] + H2O [cytosol] + maltotriose [periplasm] -> ADP [cytosol] + H+ [cytosol] + maltotriose [cytosol] + phosphate [cytosol] | several | 3.6.3 | - | -
MALTtex: Maltose diffusion extracellular to periplasm | Maltose [extracellular space] <-> Maltose [periplasm] | several | - | - | -
MALTabcpp: maltose transport via ABC system, periplasmatic | ATP [cytosol] + H2O [cytosol] + Maltose [periplasm] -> ADP [cytosol] + H+ [cytosol] + Maltose [cytosol] + phosphate [cytosol] | several | 3.6.3.19 | - | -
MALTptspp: maltose transport via PEP:Pyr PTS, periplasmatic | Maltose [periplasm] + Phosphoenolpyruvate [cytosol] -> Maltose 6-phosphate [cytosol] + Pyruvate [cytosol] | several | - | - | -
MAL_Ltex: (S)-malate(2-) diffusion extracellular to periplasm | L-malate [extracellular space] <-> L-malate [periplasm] | several | - | - | -
MALt2_2pp: Malate transport via proton symport (2 H), periplasmatic | 2 H+ [periplasm] + L-malate [periplasm] -> 2 H+ [cytosol] + L-malate [cytosol] | several | - | - | -
MALt2rpp: L-malate reversible transport via proton symport, periplasmatic | H+ [periplasm] + L-malate [periplasm] <-> H+ [cytosol] + L-malate [cytosol] | several | - | - | -
MAN6Ptex: D-Mannose 6-phosphate diffusion extracellular to periplasm | D-Mannose 6-phosphate [extracellular space] <-> D-Mannose 6-phosphate [periplasm] | several | - | - | -
MAN6Pt6_2pp: Mannose-6-phosphate transport via phosphate antiport, periplasmatic | D-Mannose 6-phosphate [periplasm] + 2 phosphate [cytosol] -> D-Mannose 6-phosphate [cytosol] + 2 phosphate [periplasm] | several | - | - | -
MANTRtex: mannotriose (beta-1,4) diffusion extracellular to periplasm | mannotriose (beta-1,4) [extracellular space] <-> mannotriose (beta-1,4) [periplasm] | several | - | - | -
MANTRabcpp: mannotriose transport via ABC transporter, periplasmatic | ATP [cytosol] + H2O [cytosol] + mannotriose (beta-1,4) [periplasm] -> ADP [cytosol] + H+ [cytosol] + mannotriose (beta-1,4) [cytosol] + phosphate [cytosol] | several | - | - | -
MANtex: D-Mannose diffusion extracellular to periplasm | D-Mannose [extracellular space] <-> D-Mannose [periplasm] | several | - | - | -
MANabcpp: mannose transport via ABC transporter, periplasmatic | ATP [cytosol] + H2O [cytosol] + D-Mannose [periplasm] -> ADP [cytosol] + H+ [cytosol] + D-Mannose [cytosol] + phosphate [cytosol] | several | - | - | -
MANptspp: D-mannose transport via PEP:Pyr PTS, periplasmatic | D-Mannose [periplasm] + Phosphoenolpyruvate [cytosol] -> D-Mannose 6-phosphate [cytosol] + Pyruvate [cytosol] | several | - | - | -
MDZGLCtex: Midazolam-Glucuronide diffusion extracellular to periplasm | Midazolam-Glucuronide [extracellular space] <-> Midazolam-Glucuronide [periplasm] | several | - | - | -
MDZGLCt2pp: Glucuronate transport in via proton symport Midazolam-glucuronide, periplasmatic | H+ [periplasm] + Midazolam-Glucuronide [periplasm] -> H+ [cytosol] + Midazolam-Glucuronide [cytosol] | several | - | - | -
MDZ_GLCtex: Midazolam Glucuronide diffusion extracellular to periplasm | Midazolam Glucuronide [extracellular space] <-> Midazolam Glucuronide [periplasm] | several | - | - | -
MDZ_GLCt2pp: Glucuronate transport in via proton symport Midazolam Glucuronide, periplasmatic | H+ [periplasm] + Midazolam Glucuronide [periplasm] -> H+ [cytosol] + Midazolam Glucuronide [cytosol] | several | - | - | -
MDZtepp: beta-glucuronidase reaction product export Midazolam, periplasmatic | Midazolam [cytosol] -> Midazolam [periplasm] | several | - | - | -
MDZtex: Midazolam diffusion extracellular to periplasm | Midazolam [extracellular space] <-> Midazolam [periplasm] | several | - | - | -
MEOHtex: methanol diffusion extracellular to periplasm | methanol [extracellular space] <-> methanol [periplasm] | several | - | - | -
MEOHt2pp: Methanol Diffusion, periplasmatic | methanol [periplasm] <-> methanol [cytosol] | several | - | - | -
METALAtex: L-methionyl-L-alanine diffusion extracellular to periplasm | L-methionyl-L-alanine [extracellular space] <-> L-methionyl-L-alanine [periplasm] | several | - | - | -
METALAabcpp: L-methionyl-L-alanine transport via ABC system, periplasmatic | ATP [cytosol] + H2O [cytosol] + L-methionyl-L-alanine [periplasm] -> ADP [cytosol] + H+ [cytosol] + L-methionyl-L-alanine [cytosol] + phosphate [cytosol] | several | - | - | -
METSOX_R_Ltex: L-methionine-R-sulfoxide diffusion extracellular to periplasm | L-methionine-R-sulfoxide [extracellular space] <-> L-methionine-R-sulfoxide [periplasm] | several | - | - | -
METSOX2abcpp: L-methionine R-oxide transport via ABC system, periplasmatic | ATP [cytosol] + H2O [cytosol] + L-methionine-R-sulfoxide [periplasm] -> ADP [cytosol] + H+ [cytosol] + L-methionine-R-sulfoxide [cytosol] + phosphate [cytosol] | several | - | - | -
METSOX_S_Ltex: L-Methionine Sulfoxide diffusion extracellular to periplasm | L-Methionine Sulfoxide [extracellular space] <-> L-Methionine Sulfoxide [periplasm] | several | - | - | -
METSOX1abcpp: L-methionine S-oxide transport via ABC system, periplasmatic | ATP [cytosol] + H2O [cytosol] + L-Methionine Sulfoxide [periplasm] -> ADP [cytosol] + H+ [cytosol] + L-Methionine Sulfoxide [cytosol] + phosphate [cytosol] | several | - | - | -
MET_Dtex: D-Methionine diffusion extracellular to periplasm | D-Methionine [extracellular space] <-> D-Methionine [periplasm] | several | - | - | -
METDabcpp: D-methionine transport via ABC system, periplasmatic | ATP [cytosol] + H2O [cytosol] + D-Methionine [periplasm] -> ADP [cytosol] + H+ [cytosol] + D-Methionine [cytosol] + phosphate [cytosol] | several | - | - | -
MET_Ltex: L-methionine diffusion extracellular to periplasm | L-methionine [extracellular space] <-> L-methionine [periplasm] | several | - | - | -
METabcpp: L-methionine transport via ABC system, periplasmatic | ATP [cytosol] + H2O [cytosol] + L-methionine [periplasm] -> ADP [cytosol] + H+ [cytosol] + L-methionine [cytosol] + phosphate [cytosol] | several | - | - | -
MG2tex: magnesium diffusion extracellular to periplasm | magnesium [extracellular space] <-> magnesium [periplasm] | several | - | - | -
MG2abcpp: magnesium transport via ABC system, periplasmatic | ATP [cytosol] + H2O [cytosol] + magnesium [periplasm] -> ADP [cytosol] + H+ [cytosol] + magnesium [cytosol] + phosphate [cytosol] | several | - | - | -
MGt5pp: magnesium transport in/out via permease (no H+), periplasmatic | magnesium [cytosol] <-> magnesium [periplasm] | several | - | - | -
MISO_GLCtex: Misonidazole Glucuronide diffusion extracellular to periplasm | Misonidazole Glucuronide [extracellular space] <-> Misonidazole Glucuronide [periplasm] | several | - | - | -
MISO_GLCt2pp: Glucuronate transport in via proton symport Misonidazole Glucuronide, periplasmatic | H+ [periplasm] + Misonidazole Glucuronide [periplasm] -> H+ [cytosol] + Misonidazole Glucuronide [cytosol] | several | - | - | -
MISOtepp: beta-glucuronidase reaction product export Misonidazole, periplasmatic | Misonidazole [cytosol] -> Misonidazole [periplasm] | several | - | - | -
MISOtex: Misonidazole diffusion extracellular to periplasm | Misonidazole [extracellular space] <-> Misonidazole [periplasm] | several | - | - | -
MK8tpp: Menaquinone Secretion/ Uptake (Menaquinone 8), periplasmatic | Menaquinone 8 [cytosol] <-> Menaquinone 8 [periplasm] | several | - | - | -
MQN8tex: Menaquinone 8 diffusion extracellular to periplasm | Menaquinone 8 [extracellular space] <-> Menaquinone 8 [periplasm] | several | - | - | -
MN2tex: Mn2+ diffusion extracellular to periplasm | Mn2+ [extracellular space] <-> Mn2+ [periplasm] | several | - | - | -
MNabcpp: manganese transport via ABC system, periplasmatic | ATP [cytosol] + H2O [cytosol] + Mn2+ [periplasm] -> ADP [cytosol] + H+ [cytosol] + Mn2+ [cytosol] + phosphate [cytosol] | several | - | - | -
MNt2pp: manganese transport in via proton symport, periplasmatic | H+ [periplasm] + Mn2+ [periplasm] -> H+ [cytosol] + Mn2+ [cytosol] | several | - | - | -
MNLtex: D-Mannitol diffusion extracellular to periplasm | D-Mannitol [extracellular space] <-> D-Mannitol [periplasm] | several | - | - | -
MNLptspp: mannitol transport via PEP:Pyr PTS, periplasmatic | D-Mannitol [periplasm] + Phosphoenolpyruvate [cytosol] -> D-Mannitol 1-phosphate [cytosol] + Pyruvate [cytosol] | several | - | - | -